Methionine Metabolism in Arthrobacter castelli DSM 16402
Subsystem of EMBL GEMs Arthrobacter castelli DSM 16402, a genome-scale metabolic model of Arthrobacter castelli DSM 16402. It holds 17 reactions and 15 genes.
The model file names no subsystems; reactions are grouped by the subsystem or pathway that their identifiers have in BiGG, VMH, KEGG or MetaCyc, so a group may be only a fragment of its pathway.

- Acetyl-CoA + L-Homoserine <-> Coenzyme A + O Acetyl L homoserine in the cytosol. Homoserine O trans acetylase (EC 2.3.1.31), encoded by WP_035769876.1 or WP_081416573.1.
- Hydrogen sulfide + O Acetyl L homoserine -> Acetate + H+ + L-Homocysteine in the cytosol. O acetylhomoserine  thiol  lyase (EC 2.5.1.49), encoded by WP_081416573.1.
- S-Adenosyl-L-homocysteine + H2O <-> Adenosine + L-Homocysteine in the cytosol. Adenosylhomocysteinase (EC 3.3.1.1), encoded by WP_026819263.1.
- L-Homocysteine + L-Serine -> L-Cystathionine + H2O in the cytosol. Cystathionine beta synthase (EC 4.2.1.22), encoded by WP_026820532.1.
- L-Cystathionine + H2O -> L-Homocysteine + Ammonium + Pyruvate in the cytosol. Cystathionine b-lyase (EC 4.4.1.8), encoded by WP_026820206.1 or WP_026820590.1 or WP_051299627.1.
- S-Adenosyl-L-methionine + L-Homocysteine -> S-Adenosyl-L-homocysteine + H+ + L-Methionine in the cytosol. Homocysteine S-methyltransferase (EC 2.1.1.10), encoded by WP_035768535.1.
- S-Adenosyl-L-methionine + Cytosine <-> S-Adenosyl-L-homocysteine + H+ + 5-Methylcytosine in the cytosol. Cytosine 5 methyltransferase (EC 2.1.1.37), no gene assigned.
- ATP + H2O + L-Methionine -> S-Adenosyl-L-methionine + Phosphate + Diphosphate in the cytosol. Methionine adenosyltransferase (EC 2.5.1.6), encoded by WP_026818392.1.
- Hydrogen peroxide + L-Methionine -> H2O + L-Methionine Sulfoxide in the cytosol. Methionine oxidation (spontaneous), spontaneous (no gene).
- L-Methionine Sulfoxide + Reduced thioredoxin -> H2O + L-Methionine + Oxidized thioredoxin in the cytosol. L-methionine-S-oxide reductase (EC 1.8.4.14), encoded by WP_026820779.1 or (WP_026817899.1 and WP_026820779.1) or (WP_026820417.1 and WP_026820779.1).
- Hydrogen peroxide + L-Methionine -> H2O + L-methionine-R-sulfoxide in the cytosol. Methionine oxidation 2 (spontaneous), spontaneous (no gene).
- L-methionine-R-sulfoxide + Reduced thioredoxin -> H2O + L-Methionine + Oxidized thioredoxin in the cytosol. L-methionine-R-sulfoxide reductase (EC 1.8.4.14), encoded by WP_026818573.1 or WP_026820779.1.
- L-Cysteine + O Acetyl L homoserine -> Acetate + L-Cystathionine + H+ in the cytosol. Metb1 (EC 2.5.1.48), encoded by WP_035769643.1.
- L-Homoserine + Succinyl-CoA -> Coenzyme A + O-Succinyl-L-homoserine in the cytosol. Homoserine O-succinyltransferase (EC 2.3.1.46), no gene assigned.
- L-Cysteine + O-Succinyl-L-homoserine -> L-Cystathionine + H+ + Succinate in the cytosol. O-succinylhomoserine lyase (L-cysteine) (EC 2.5.1.48), encoded by WP_035769643.1 or WP_051298910.1 or WP_081416573.1.
- Hydrogen sulfide + O-Succinyl-L-homoserine -> H+ + L-Homocysteine + Succinate in the cytosol. O-succinylhomoserine lyase (H2S) (EC 2.5.1.48), encoded by WP_035769643.1 or WP_081416573.1.
- H2O + O-Succinyl-L-homoserine -> 2-Oxobutanoate + H+ + Ammonium + Succinate in the cytosol. O succinylhomoserine lyase  elimination   reversible (EC 4.2.99.9), encoded by WP_035769643.1.